# De Novo Triacylglycerol Biosynthesis TG(20:0/i-17:0/i-22:0) (SMP0102102, PW103142)

Organism: Mus musculus
Category: Metabolic
Propagated by homology from PW035144

## Steps
1. NADH + Dihydroxyacetone phosphate + Hydrogen Ion => NAD + Glycerol 3-phosphate; catalyst: Glycerol-3-phosphate dehydrogenase [NAD(+)], cytoplasmic (Gpd1)
2. Eicosanoyl-CoA + Glycerol 3-phosphate => Coenzyme A + LPA(20:0/0:0); catalyst: Glycerol-3-phosphate acyltransferase 1, mitochondrial (Gpam)
3. Transport: LPA(20:0/0:0) [Mitochondrial Outer Membrane] => LPA(20:0/0:0) [Endoplasmic Reticulum Membrane]
4. LPA(20:0/0:0) + Isoheptadecanoyl-CoA => Coenzyme A + PA(20:0/i-17:0); catalyst: 1-acyl-sn-glycerol-3-phosphate acyltransferase beta (Agpat2)
5. Water + PA(20:0/i-17:0) => DG(20:0/i-17:0/0:0) + Phosphate; catalyst: Phosphatidate phosphatase LPIN1 (Lpin1)
6. DG(20:0/i-17:0/0:0) + Isodocosanoyl-CoA => Coenzyme A + TG(20:0/i-17:0/i-22:0); catalyst: Diacylglycerol O-acyltransferase 1 (Dgat1)

## Linked pathways
Glycolysis via Dihydroxyacetone phosphate

## Proteins
Diacylglycerol O-acyltransferase 1 (Dgat1, Q9Z2A7); Glycerol-3-phosphate acyltransferase 1, mitochondrial (Gpam, Q61586); Phosphatidate phosphatase LPIN1 (Lpin1, Q91ZP3); 1-acyl-sn-glycerol-3-phosphate acyltransferase beta (Agpat2, Q8K3K7); Glycerol-3-phosphate dehydrogenase [NAD(+)], cytoplasmic (Gpd1, P13707)

## Metabolites
Coenzyme A; DG(20:0/i-17:0/0:0); Dihydroxyacetone phosphate; Eicosanoyl-CoA; Glycerol 3-phosphate; Hydrogen Ion; Isodocosanoyl-CoA; Isoheptadecanoyl-CoA; LPA(20:0/0:0); NAD; NADH; PA(20:0/i-17:0); Phosphate; TG(20:0/i-17:0/i-22:0); Water

## Summary
A triglyceride (TG, triacylglycerol, TAG, or triacylglyceride) is an ester derived from glycerol and three fatty acids. Triglycerides are the main constituents of body fat in humans and other animals, as well as vegetable fat. They are also present in the blood to enable the bidirectional transference of adipose fat and blood glucose from the liver, and are a major component of human skin oils (Wikipedia). De novo biosynthesis of triglycerides is also known as the phosphatidic acid pathway, and it is mainly associated with the liver and adipose tissue. All membrane-localized enzymes are coloured dark green in the image. First, dihydroxyacetone phosphate (or glycerone phosphate) from glycolysis is used by the cytosolic enzyme glycerol-3-phosphate dehydrogenase [NAD(+)] to synthesize sn-glycerol 3-phosphate. Second, the mitochondrial outer membrane enzyme glycerol-3-phosphate acyltransferase esterifies an acyl-group to the sn-1 position of sn-glycerol 3-phosphate to form 1-acyl-sn-glycerol 3-phosphate (lysophosphatidic acid or LPA). The next three steps are localized to the endoplasmic reticulum membrane. The enzyme 1-acyl-sn-glycerol-3-phosphate acyltransferase converts LPA into phosphatidic acid (1,2-diacyl-sn-glycerol 3-phosphate) by esterifying an acyl-group to the sn-2 position of the glycerol backbone. Next, magnesium-dependent phosphatidate phosphatase catalyzes the conversion of phosphatidic acid into diacylglycerol. Last, the enzyme diacylglycerol O-acyltransferase synthesizes triacylglycerol from diacylglycerol and a fatty acyl-CoA.

## References
PMID 8944226